# Cardiolipin Biosynthesis CL(20:2(11Z,14Z)/18:1(9Z)/20:3(11Z,14Z,17Z)/18:0) (SMP0320963)

Organism: Mus musculus
Category: Metabolite Pathway / Metabolic

## Reactions among these elements
1. Dihydroxyacetone phosphate + NADH => Glycerol 3-phosphate + NAD; enzyme: Glycerol-3-phosphate dehydrogenase [NAD(+)], cytoplasmic (Gpd1)
2. Eicosadienoyl-CoA + Glycerol 3-phosphate => Coenzyme A + LysoPA(20:2(11Z,14Z)/0:0); enzyme: Glycerol-3-phosphate acyltransferase (Gpam)

## Proteins
Glycerol-3-phosphate dehydrogenase [NAD(+)], cytoplasmic (Gpd1, P13707); Glycerol-3-phosphate dehydrogenase [NAD(+)], cytoplasmic (Gpd1, Q5DTS5); 1-Acyl-sn-glycerol-3-phosphate acyltransferase epsilon (Agpat5, Q9D1E8); 1-acyl-sn-glycerol-3-phosphate acyltransferase epsilon (Agpat5, Q8CGN6); Phosphatidate cytidylyltransferase 2 (Cds2, Q99L43); Phosphatidate cytidylyltransferase 2 (Cds2, Q6NSU1); CDP-diacylglycerol--glycerol-3-phosphate 3-phosphatidyltransferase, mitochondrial (Pgs1, Q8BHF7); CDP-diacylglycerol--glycerol-3-phosphate 3-phosphatidyltransferase, mitochondrial (Pgs1, Q8R4R7); Phosphatidylglycerophosphatase and protein-tyrosine phosphatase 1 (Ptpmt1, Q66GT5); Phosphatidylglycerophosphatase and protein-tyrosine phosphatase 1 (Ptpmt1, Q9D622); Glycerol-3-phosphate acyltransferase; Cardiolipin synthase

## Genes in the diagram
Gpam, Crls1

## Metabolites
Coenzyme A; Cytidine monophosphate; Cytidine triphosphate; Dihydroxyacetone phosphate; Eicosadienoyl-CoA; Glycerol 3-phosphate; Hydrogen Ion; LysoPA(20:2(11Z,14Z)/0:0); NAD; NADH; Oleoyl-CoA; PA(20:2(11Z,14Z)/18:1(9Z)); PG(16:0/16:0); Phosphate; Pyrophosphate; Water

## Summary
Cardiolipin (CL) is an important component of the inner mitochondrial membrane where it constitutes about 20% of the total lipid composition. It is essential for the optimal function of numerous enzymes that are involved in mitochondrial energy metabolism (Wikipedia). Cardiolipin biosynthesis occurs mainly in the mitochondria, but there also exists an alternative synthesis route for CDP-diacylglycerol that takes place in the endoplasmic reticulum. This second route may supplement this pathway. All membrane-localized enzymes are coloured dark green in the image. First, dihydroxyacetone phosphate (or glycerone phosphate) from glycolysis is used by the cytosolic enzyme glycerol-3-phosphate dehydrogenase [NAD(+)] to synthesize sn-glycerol 3-phosphate. Second, the mitochondrial outer membrane enzyme glycerol-3-phosphate acyltransferase esterifies an acyl-group to the sn-1 position of sn-glycerol 3-phosphate to form 1-acyl-sn-glycerol 3-phosphate (lysophosphatidic acid or LPA). Third, the enzyme 1-acyl-sn-glycerol-3-phosphate acyltransferase converts LPA into phosphatidic acid (PA or 1,2-diacyl-sn-glycerol 3-phosphate) by esterifying an acyl-group to the sn-2 position of the glycerol backbone. PA is then transferred to the inner mitochondrial membrane to continue cardiolipin synthesis. Fourth, magnesium-dependent phosphatidate cytidylyltransferase catalyzes the conversion of PA into CDP-diacylglycerol. Fifth, CDP-diacylglycerol--glycerol-3-phosphate 3-phosphatidyltransferase synthesizes phosphatidylglycerophosphate (PGP). Sixth, phosphatidylglycerophosphatase and protein-tyrosine phosphatase dephosphorylates PGP to form phosphatidylglycerol (PG). Last, cardiolipin synthase catalyzes the synthesis of cardiolipin by transferring a phosphatidyl group from a second CDP-diacylglycerol to PG. It requires a divalent metal cation cofactor.

## References
PMID 3027100, PMID 3755721, PMID 3015943, PMID 1721057, PMID 16682971, PMID 16141072